Vitamin B6 metabolism in Lacticaseibacillus paracasei subsp. paracasei Lpp49
Subsystem of Lactobacillus paracasei subsp. paracasei Lpp49 (Tjmoutinho/Lactobacillus), a genome-scale metabolic model of Lacticaseibacillus paracasei subsp. paracasei Lpp49. It holds 6 reactions and 5 genes.
The model file names no subsystems; reactions are grouped by the subsystem or pathway that their identifiers have in BiGG, VMH, KEGG or MetaCyc, so a group may be only a fragment of its pathway.

1. D-erythrose 4-phosphate:NAD+ oxidoreductase (rxn01331_c), EC 1.2.1.72
   H2O + NAD + D-Erythrose4-phosphate → NADH + 2 H+ + 4-Phosphoerythronate  (cytosol)
   Genes: 1256213_._3_._peg_._1618 or 1256213_._3_._peg_._243

2. ATP:pyridoxal 5'-phosphotransferase (rxn00124_c), EC 2.7.1.35
   ATP + Pyridoxal ⇌ ADP + Pyridoxal phosphate + H+  (cytosol)
   Genes: 1256213_._3_._peg_._2276 or 1256213_._3_._peg_._382

3. O-Phospho-4-hydroxy-L-threonine phospho-lyase (adding water) (rxn03446_c), EC 4.2.3.1
   H2O + 4-(Phosphonooxy)-threonine → Phosphate + 4-Hydroxy-L-threonine  (cytosol)
   Genes: 1256213_._3_._peg_._383

4. ATP:pyridoxine 5'-phosphotransferase (rxn01396_c), EC 2.7.1.-, 2.7.1.35
   ATP + Pyridoxol ⇌ ADP + H+ + Pyridoxine phosphate  (cytosol)
   Genes: 1256213_._3_._peg_._2276 or 1256213_._3_._peg_._382

5. ATP:pyridoxal 5'-phosphotransferase (rxn01807_c), EC 2.7.1.35
   ATP + PM ⇌ ADP + H+ + Pyridoxamine phosphate  (cytosol)
   Genes: 1256213_._3_._peg_._2276 or 1256213_._3_._peg_._382

6. Pyridoxal 5-phosphate synthase (rxn05144_c)
   L-Glutamine + Glyceraldehyde3-phosphate + D-Ribulose5-phosphate → 3 H2O + Phosphate + Pyridoxal phosphate + L-Glutamate + H+  (cytosol)

Genes: 1256213_._3_._peg_._1618, 1256213_._3_._peg_._243, 1256213_._3_._peg_._2276, 1256213_._3_._peg_._382, 1256213_._3_._peg_._383